One subsystem of 242231.10 (emmamglass/PATHGENN), a genome-scale metabolic model of Neisseria gonorrhoeae FA 1090: 14 reactions and 20 genes.
The model file names no subsystems; reactions are grouped by the subsystem or pathway that their identifiers have in BiGG, VMH, KEGG or MetaCyc, so a group may be only a fragment of its pathway.
Gene identifiers with a prefix, such as ngk:NGK_1735, appear to be sequence matches in KEGG and can belong to other species.

1. Nad(P)(+) Transhydrogenase (B-Specific), EC 1.6.1.1, 1.6.1.2, 1.6.1.3
   NAD + NADPH <=> NADH + NADP  (cytosol)
   Genes: ngk:NGK_1735 or ngo:NGO1472

2. Atp:Nicotinamide-Nucleotide Adenylyltransferase, Nucleus, EC 2.7.7.1, 2.7.7.18
   Nicotinamide ribonucleotide + ATP <=> NAD + PPi  (cytosol)
   Genes: gdj:Gdia_1083 or ngo:NGO2080

3. Methylitaconate delta2-delta3-isomerase, EC 5.3.3.6
   Methylitaconate <=> Dimethylmaleic acid  (cytosol)
   Genes: dku:Desku_3124

4. Nicotinamide-D-ribonucleotide amidohydrolase, EC 3.5.1.42
   H2O + Nicotinamide ribonucleotide <=> NH3 + Nicotinate ribonucleotide  (cytosol)
   Genes: dal:Dalk_4012 or ngo:NGO2058

5. Atp:Nicotinamide-Nucleotide Adenylyltransferase, Nucleus, EC 2.7.7.1, 2.7.7.18
   Nicotinate ribonucleotide + ATP => Deamido-NAD + PPi  (cytosol)
   Genes: gdj:Gdia_1083 or ngo:NGO2080

6. Nad(+) Synthetase, EC 6.3.1.5, 6.3.5.1
   ATP + NH3 + Deamido-NAD => NAD + PPi + AMP + 2 H+  (cytosol)
   Genes: ngo:NGO0654

7. Nad(+) Synthase (Glutamine-Hydrolysing), EC 6.3.5.1
   H2O + ATP + L-Glutamine + Deamido-NAD => NAD + PPi + AMP + L-Glutamate + 2 H+  (cytosol)
   Genes: lhk:LHK_01269

8. Nicotinate D-ribonucleotide phosphohydrolase, EC 3.1.3.5
   H2O + Nicotinate ribonucleotide => Nicotinate D-ribonucleoside + Phosphate  (cytosol)
   Genes: ngo:NGO1058 or pib:BBD41_29180 or bana:BARAN1_0251 or hip:CGSHiEE_04680

9. Nicotinate Phosphoribosyltransferase, EC 2.4.2.11
   PPi + Nicotinate ribonucleotide <=> PRPP + Niacin  (cytosol)
   Genes: ngk:NGK_0833 or aaxa:NCTC10138_01451

10. Nicotinamidase, EC 3.5.1.19, 3.5.1.4
   Nicotinamide + H2O <=> Niacin + NH3  (cytosol)
   Genes: ngo:NGO1933

11. Nicotinamide ribonucleotide phosphohydrolase, EC 3.1.3.5
   H2O + Nicotinamide ribonucleotide <=> N-Ribosylnicotinamide + Phosphate  (cytosol)
   Genes: ngo:NGO1058 or pib:BBD41_29180 or bana:BARAN1_0251 or hip:CGSHiEE_04680

12. L-Aspartate Oxidase, EC 1.4.3.16
   O2 + L-Aspartate => H2O2 + Iminoaspartate  (cytosol)
   Genes: ngo:NGO1568

13. Quinolinate Synthase, EC 2.5.1.72
   Glycerone-phosphate + Iminoaspartate => Quinolinate + 2 H2O + Phosphate + H+  (cytosol)
   Genes: saga:M5M_19155 or ngk:NGK_1860

14. Rxnbwi-19.X, EC 2.7.1.23
   ATP + NAD <=> NADP + ADP + H+  (cytosol)
   Genes: ngo:NGO0390

Genes: ngk:NGK_1735, ngo:NGO1472, gdj:Gdia_1083, ngo:NGO2080, dku:Desku_3124, saga:M5M_19155, ngk:NGK_1860, dal:Dalk_4012, ngo:NGO2058, ngo:NGO0654, ngo:NGO1058, pib:BBD41_29180, bana:BARAN1_0251, hip:CGSHiEE_04680, ngo:NGO1933, lhk:LHK_01269, ngk:NGK_0833, aaxa:NCTC10138_01451, ngo:NGO1568, ngo:NGO0390

Subsystem: Nicotinate and nicotinamide metabolism